1886.0 (lanl/friendlyNets): 6-hydroxymethyl-dihydropterin diphosphate biosynthesis II (Methanocaldococcus)
Organism: Streptomyces albidoflavus
3 reactions.
The model file names no subsystems; reactions are grouped by the subsystem or pathway that their identifiers have in BiGG, VMH, KEGG or MetaCyc, so a group may be only a fragment of its pathway.

1. GTP cyclohydrolase IV (rxn20834_c0), EC 3.5.4.39
   H2O + GTP → PPi + Formate + 2 H+ + (4R)-4-[(S)-(2-amino-4-oxo-3,4,7,8-tetrahydropteridin-6-yl)(hydroxy)methyl]-1,3,2-dioxaphospholan-2-olate 2-oxide  (cytosol)

2. 7,8-dihydroneopterin 2',3'-cyclic phosphate 2'-phosphodiesterase (rxn22816_c0)
   (4R)-4-[(S)-(2-amino-4-oxo-3,4,7,8-tetrahydropteridin-6-yl)(hydroxy)methyl]-1,3,2-dioxaphospholan-2-olate 2-oxide + H2O → (1S,2R)-1-(2-amino-4-oxo-3,4,7,8-tetrahydropteridin-6-yl)-1,3-dihydroxypropan-2-yl phosphate + H+  (cytosol)

3. RXN-12358 (rxn22817_c0), EC 3.6.1.-
   H2O + (1S,2R)-1-(2-amino-4-oxo-3,4,7,8-tetrahydropteridin-6-yl)-1,3-dihydroxypropan-2-yl phosphate → Phosphate + Dihydroneopterin  (cytosol)